Cardiolipin Biosynthesis CL(a-13:0/i-22:0/a-15:0/i-21:0) (SMP0048528, PW049435)

Organism: Homo sapiens
Category: Disease

Steps
1. NADH + Dihydroxyacetone phosphate + Hydrogen Ion => NAD + Glycerol 3-phosphate; enzyme: Glycerol-3-phosphate dehydrogenase [NAD(+)], cytoplasmic (GPD1)
2. Anteisotridecanoyl-CoA + Glycerol 3-phosphate => Coenzyme A + LPA(a-13:0/0:0); enzyme: Glycerol-3-phosphate acyltransferase 1, mitochondrial (GPAM)
3. LPA(a-13:0/0:0) + Isodocosanoyl-CoA => Coenzyme A + PA(a-13:0/i-22:0); enzyme: 1-acyl-sn-glycerol-3-phosphate acyltransferase epsilon (AGPAT5)
4. Cytidine triphosphate + PA(a-13:0/i-22:0) => CDP-DG(a-13:0/i-22:0) + Pyrophosphate; enzyme: Phosphatidate cytidylyltransferase 2 (CDS2); EC 2.7.7.41
5. CDP-DG(a-13:0/i-22:0) + Glycerol 3-phosphate => PGP(a-13:0/i-22:0) + Cytidine monophosphate; enzyme: CDP-diacylglycerol--glycerol-3-phosphate 3-phosphatidyltransferase, mitochondrial (PGS1); EC 2.7.8.5
6. PGP(a-13:0/i-22:0) + Water => PG(a-13:0/i-22:0) + Phosphate; enzyme: Phosphatidylglycerophosphatase and protein-tyrosine phosphatase 1 (PTPMT1)
7. CDP-DG(a-15:0/i-21:0) + PG(a-13:0/i-22:0) => Cytidine monophosphate + CL(a-13:0/i-22:0/a-15:0/i-21:0); enzyme: Cardiolipin synthase (CRLS1)

Linked pathways
Glycolysis via Dihydroxyacetone phosphate

Proteins
Phosphatidate cytidylyltransferase 2 (CDS2, O95674); Cardiolipin synthase (CRLS1, Q9UJA2); CDP-diacylglycerol--glycerol-3-phosphate 3-phosphatidyltransferase, mitochondrial (PGS1, Q32NB8); Glycerol-3-phosphate acyltransferase 1, mitochondrial (GPAM, Q9HCL2); Glycerol-3-phosphate dehydrogenase [NAD(+)], cytoplasmic (GPD1, P21695); Phosphatidylglycerophosphatase and protein-tyrosine phosphatase 1 (PTPMT1, Q8WUK0); 1-acyl-sn-glycerol-3-phosphate acyltransferase epsilon (AGPAT5, Q9NUQ2)

Metabolites
Anteisotridecanoyl-CoA; CDP-DG(a-13:0/i-22:0); CDP-DG(a-15:0/i-21:0); CL(a-13:0/i-22:0/a-15:0/i-21:0); Coenzyme A; Cytidine monophosphate; Cytidine triphosphate; Dihydroxyacetone phosphate; Glycerol 3-phosphate; Hydrogen Ion; Isodocosanoyl-CoA; LPA(a-13:0/0:0); NAD; NADH; PA(a-13:0/i-22:0); PG(a-13:0/i-22:0); PGP(a-13:0/i-22:0); Phosphate; Pyrophosphate; Water

Description
Cardiolipin (CL) is an important component of the inner mitochondrial membrane where it constitutes about 20% of the total lipid composition. It is essential for the optimal function of numerous enzymes that are involved in mitochondrial energy metabolism. (Wikipedia) Cardiolipin biosynthesis occurs mainly in the mitochondria, but there also exists an alternative synthesis route for CDP-diacylglycerol that takes place in the endoplasmic reticulum. This second route may supplement this pathway. All membrane-localized enzymes are coloured dark green in the image. First, dihydroxyacetone phosphate (or glycerone phosphate) from glycolysis is used by the cytosolic enzyme glycerol-3-phosphate dehydrogenase [NAD(+)] to synthesize sn-glycerol 3-phosphate. Second, the mitochondrial outer membrane enzyme glycerol-3-phosphate acyltransferase esterifies an acyl-group to the sn-1 position of sn-glycerol 3-phosphate to form 1-acyl-sn-glycerol 3-phosphate (lysophosphatidic acid or LPA). Third, the enzyme 1-acyl-sn-glycerol-3-phosphate acyltransferase converts LPA into phosphatidic acid (PA or 1,2-diacyl-sn-glycerol 3-phosphate) by esterifying an acyl-group to the sn-2 position of the glycerol backbone. PA is then transferred to the inner mitochondrial membrane to continue cardiolipin synthesis. Fourth, magnesium-dependent phosphatidate cytidylyltransferase catalyzes the conversion of PA into CDP-diacylglycerol. Fifth, CDP-diacylglycerol--glycerol-3-phosphate 3-phosphatidyltransferase synthesizes phosphatidylglycerophosphate (PGP). Sixth, phosphatidylglycerophosphatase and protein-tyrosine phosphatase dephosphorylates PGP to form phosphatidylglycerol (PG). Last, cardiolipin synthase catalyzes the synthesis of cardiolipin by transferring a phosphatidyl group from a second CDP-diacylglycerol to PG. It requires a divalent metal cation cofactor. Newly synthesized cardiolipins undergo remodeling, a process carried out by the enzyme tafazzin. A mutated tafazzin gene disrupts this post-synthetic remodeling and causes Barth syndrome (BTHS), an X-linked human disease (PMID: 16973164). BTHS patients seem to lack acyl specificity and consequently, many potential cardiolipin species can exist (PMID: 16226238).

References
PMID 16678169, PMID 21173190, PMID 22409430, PMID 18238778, PMID 16460752, PMID 24549054, PMID 7772607, PMID 14702039, PMID 17974005